837.83 (emmamglass/reconstructor): Thiamine metabolism
Organism: Porphyromonas gingivalis
9 reactions and 10 genes.
The model file names no subsystems; reactions are grouped by the subsystem or pathway that their identifiers have in BiGG, VMH, KEGG or MetaCyc, so a group may be only a fragment of its pathway.
Identifiers like pgi:PG_2110 are KEGG genes, often of other species, which seem to stand in for this genome's matching genes.

1. rxn02485
   Toxopyrimidine -> AIR  (cytosol)
   Genes: pgi:PG_2110

2. 1-Deoxy-D-Xylulose-5-Phosphate Synthase, EC 2.2.1.7
   Pyruvate + H+ + Glyceraldehyde3-phosphate -> CO2 + 1-deoxy-D-xylulose5-phosphate  (cytosol)
   Genes: pgi:PG_2217

3. Hydroxymethylpyrimidine Kinase (Phosphorylating), EC 2.7.1.49
   ATP + Toxopyrimidine <-> ADP + H+ + 4-Amino-5-phosphomethyl-2-methylpyrimidine  (cytosol)
   Genes: peo:AS203_08770 or pgi:PG_2109

4. Hydroxymethylpyrimidine Phosphokinase, EC 2.7.4.7
   4-Amino-5-phosphomethyl-2-methylpyrimidine + ATP <-> 4-Amino-2-methyl-5-diphosphomethylpyrimidine + ADP  (cytosol)
   Genes: peo:AS203_08770 or pgi:PG_2109

5. Tmp-Ppase, EC 2.5.1.3
   4-Methyl-5--2-phosphoethyl-thiazole + H+ + 4-Amino-2-methyl-5-diphosphomethylpyrimidine <-> PPi + Thiamine phosphate  (cytosol)
   Genes: pgi:PG_2109

6. ATP:thiamin-phosphate phosphotransferase, EC 2.7.4.16
   Thiamine phosphate + ATP -> TPP + ADP  (cytosol)
   Genes: pgi:PG_0637

7. Thiamin Diphosphate Phosphohydrolase, EC 3.6.1.15
   H2O + TPP <-> Phosphate + H+ + Thiamine phosphate  (cytosol)
   Genes: psuu:Psuf_007680 or pgi:PG_1900

8. Rxnqt-4191.D, EC 3.1.3.-, 3.1.3.100, 3.1.3.2
   H2O + Thiamine phosphate -> Thiamin + Phosphate + H+  (cytosol)
   Genes: psuu:Psuf_007680 or pgi:PG_0890 or pgi:PG_1900 or llm:llmg_1854

9. Thiamine Pyrophosphokinase, EC 2.7.6.2
   ATP + Thiamin <-> AMP + TPP + H+  (cytosol)
   Genes: pgi:PG_1897

Genes: pgi:PG_2110, pgi:PG_2217, pgi:PG_0637, peo:AS203_08770, pgi:PG_2109, psuu:Psuf_007680, pgi:PG_0890, pgi:PG_1900, llm:llmg_1854, pgi:PG_1897